Pseudomonas_E_iridis_S13_bc10__testmultiplegenomes_RAST_fbamodel_SEED_model (TheMEMOLab/SalmonMicrobialGenomeAtlas_SMGA): Propanoate metabolism
Organism: an organism or community that the file does not name
7 reactions and 11 genes.
The model file names no subsystems; reactions are grouped by the subsystem or pathway that their identifiers have in BiGG, VMH, KEGG or MetaCyc, so a group may be only a fragment of its pathway.

1. 2S 3R 3 hydroxybutane 1 2 3 tricarboxylate pyruvate lyase succinate forming (rxn00289_c0), EC 4.1.3.30
   Methylisocitrate <=> Pyruvate + Succinate  (cytosol_0)
   Genes: Pseudomonas_E_iridis_S13_bc10__testmultiplegenomes.RAST.CDS.2668

2. Propionyladenylate CoA propionyltransferase (rxn00675_c0), EC 6.2.1.1, 6.2.1.17
   CoA + Propionyladenylate => AMP + H+ + Propionyl-CoA  (cytosol_0)
   Genes: Pseudomonas_E_iridis_S13_bc10__testmultiplegenomes.RAST.CDS.5465 or Pseudomonas_E_iridis_S13_bc10__testmultiplegenomes.RAST.CDS.188

3. propanoyl CoA phosphate propanoyltransferase (rxn00670_c0), EC 2.3.1.-, 2.3.1.222, 2.3.1.8
   Phosphate + Propionyl-CoA <=> CoA + Propionyl phosphate  (cytosol_0)
   Genes: Pseudomonas_E_iridis_S13_bc10__testmultiplegenomes.RAST.CDS.3574

4. propanoyl CoA oxaloacetate C propanoyltransferase thioester hydrolysing 1 carboxyethyl forming (rxn00679_c0), EC 2.3.3.5, 4.1.3.31
   H2O + Oxaloacetate + Propionyl-CoA => CoA + H+ + 2-Methylcitrate  (cytosol_0)
   Genes: Pseudomonas_E_iridis_S13_bc10__testmultiplegenomes.RAST.CDS.2666 or Pseudomonas_E_iridis_S13_bc10__testmultiplegenomes.RAST.CDS.2667

5. 2-Hydroxybutane-1,2,3-tricarboxylate hydro-lyase (rxn03060_c0), EC 4.2.1.79
   2-Methylcitrate <=> H2O + cis-2-Methylaconitate  (cytosol_0)
   Genes: Pseudomonas_E_iridis_S13_bc10__testmultiplegenomes.RAST.CDS.2662

6. (2S,3R)-3-Hydroxybutane-1,2,3-tricarboxylate hydro-lyase (rxn03061_c0), EC 4.2.1.99
   Methylisocitrate <=> H2O + cis-2-Methylaconitate  (cytosol_0)
   Genes: Pseudomonas_E_iridis_S13_bc10__testmultiplegenomes.RAST.CDS.1005

7. Propane-1,3-diol:NAD+ 1-oxidoreductase (rxn01710_c0), EC 1.1.1.1, 1.1.1.202
   NADH + H+ + Propanal <=> NAD + Optal  (cytosol_0)
   Genes: Pseudomonas_E_iridis_S13_bc10__testmultiplegenomes.RAST.CDS.369 or Pseudomonas_E_iridis_S13_bc10__testmultiplegenomes.RAST.CDS.5136 or Pseudomonas_E_iridis_S13_bc10__testmultiplegenomes.RAST.CDS.3130

Genes: Pseudomonas_E_iridis_S13_bc10__testmultiplegenomes.RAST.CDS.3574, Pseudomonas_E_iridis_S13_bc10__testmultiplegenomes.RAST.CDS.2666, Pseudomonas_E_iridis_S13_bc10__testmultiplegenomes.RAST.CDS.2667, Pseudomonas_E_iridis_S13_bc10__testmultiplegenomes.RAST.CDS.2668, Pseudomonas_E_iridis_S13_bc10__testmultiplegenomes.RAST.CDS.5465, Pseudomonas_E_iridis_S13_bc10__testmultiplegenomes.RAST.CDS.188, Pseudomonas_E_iridis_S13_bc10__testmultiplegenomes.RAST.CDS.2662, Pseudomonas_E_iridis_S13_bc10__testmultiplegenomes.RAST.CDS.1005, Pseudomonas_E_iridis_S13_bc10__testmultiplegenomes.RAST.CDS.369, Pseudomonas_E_iridis_S13_bc10__testmultiplegenomes.RAST.CDS.5136, Pseudomonas_E_iridis_S13_bc10__testmultiplegenomes.RAST.CDS.3130